Carbon fixation in photosynthetic organisms in Helicobacter pylori (strain Cuz20)
Subsystem of Path2Models BMID000000142255, a genome-scale metabolic model of Helicobacter pylori (strain Cuz20). It holds 13 reactions and 11 genes.
The model assigns no subsystems; reactions are grouped by the KEGG pathway of their KEGG reaction, so a group may be only a fragment of its pathway. Arrows are two-way because the pipeline did not curate directions.

reaction | equation | compartment | EC | gene rule | PMID
D-fructose-1,6-bisphosphate D-glyceraldehyde-3-phosphate-lyase (glycerone-phosphate-forming) | D-fructofuranose 1,6-bisphosphate(4-) <-> D-glyceraldehyde 3-phosphate + glycerone phosphate | intracellular | 4.1.2.13 | HPCU_00840 | -
D-glyceraldehyde-3-phosphate:NAD+ oxidoreductase (phosphorylating) | H(+) + NADH(2-) + 3-phosphonato-D-glyceroyl phosphate(4-) <-> D-glyceraldehyde 3-phosphate + NAD(+) + phosphate | intracellular | 1.2.1.12, 1.2.1.13, 1.2.1.59 | HPCU_04840 or HPCU_06875 | -
D-glyceraldehyde-3-phosphate aldose-ketose-isomerase | glycerone phosphate <-> D-glyceraldehyde 3-phosphate | intracellular | 5.3.1.1 | HPCU_00940 | -
Sedoheptulose-7-phosphate:D-glyceraldehyde-3-phosphate glycolaldehyde transferase | sedoheptulose 7-phosphate(2-) + D-glyceraldehyde 3-phosphate <-> D-xylulose 5-phosphate(2-) + D-ribose 5-phosphate | intracellular | 2.2.1.1 | HPCU_02125 | -
D-ribose-5-phosphate aldose-ketose-isomerase | D-ribulose 5-phosphate(2-) <-> D-ribose 5-phosphate | intracellular | 5.3.1.20, 5.3.1.6 | HPCU_03135 | -
D-Ribulose-5-phosphate 3-epimerase | D-xylulose 5-phosphate(2-) <-> D-ribulose 5-phosphate(2-) | intracellular | 5.1.3.1 | HPCU_07820 | -
D-Fructose 6-phosphate:D-glyceraldehyde-3-phosphate glycolaldehyde transferase | D-xylulose 5-phosphate(2-) + D-erythrose 4-phosphate(2-) <-> D-glyceraldehyde 3-phosphate + beta-D-fructofuranose 6-phosphate(2-) | intracellular | 2.2.1.1 | HPCU_02125 | -
D-glyceraldehyde-3-phosphate:NADP+ oxidoreductase (phosphorylating) | H(+) + 3-phosphonato-D-glyceroyl phosphate(4-) + NADPH <-> NADP(+) + D-glyceraldehyde 3-phosphate + phosphate | intracellular | 1.2.1.13, 1.2.1.59 | HPCU_04840 or HPCU_06875 | -
D-Fructose-1,6-bisphosphate 1-phosphohydrolase | H2O + D-fructofuranose 1,6-bisphosphate(4-) <-> beta-D-fructofuranose 6-phosphate(2-) + phosphate | intracellular | 3.1.3.11 | HPCU_07825 | -
Sedoheptulose 1,7-bisphosphate D-glyceraldehyde-3-phosphate-lyase | D-erythrose 4-phosphate(2-) + glycerone phosphate <-> sedoheptulose 1,7-bisphosphate(4-) | intracellular | 4.1.2.-, 4.1.2.13 | HPCU_00840 | -
ATP:3-phospho-D-glycerate 1-phosphotransferase | 3-phosphonato-D-glyceroyl phosphate(4-) + ADP <-> 3-phospho-D-glycerate + ATP | intracellular | 2.7.2.3 | HPCU_06870 | -
L-Aspartate:2-oxoglutarate aminotransferase | oxaloacetate + L-glutamate <-> 2-oxoglutarate + L-aspartate(1-) | intracellular | 2.6.1.1 | HPCU_03630 | -
L-Alanine:2-oxoglutarate aminotransferase | pyruvate + L-glutamate <-> 2-oxoglutarate + L-alanine zwitterion | intracellular | 2.6.1.2 | HPCU_07755 or HPCU_03630 | -

Genes: HPCU_00840, HPCU_04840, HPCU_06875, HPCU_00940, HPCU_07825, HPCU_06870, HPCU_02125, HPCU_03135, HPCU_07820, HPCU_03630, HPCU_07755